One subsystem of AGORA2 Helicobacter pylori GAM115Ai, a genome-scale metabolic model of Helicobacter pylori GAM115Ai, version 2.01: 15 reactions and 17 genes.
Reactions are grouped by the subsystem they have in other AGORA2 strains.

reaction | equation | compartment | EC | gene rule | PMID
O3-acetyl-L-serine:pyrazole 1-(2-amino-2-carboxyethyl)transferase | O-Acetyl-L-serine + Pyrazole <-> Acetate + beta-Pyrazol-1-ylalanine + H+ | cytoplasm | - | WP_001932146.1 | -
L-2-amino-3-oxobutanoate decarboxylation (spontaneous) | L-2-amino-3-oxobutanoic acid + H+ -> ammonioacetone + CO2 | cytoplasm | 1.1.1.381 | HMPREF1397_RS06635 | -
aspartate kinase, irreversible | L-aspartate + ATP -> 4-Phospho-L-aspartate + ADP | cytoplasm | - | 1159025.3.526.peg | -
aspartate-semialdehyde dehydrogenase | L-Aspartate 4-semialdehyde + NADP+ + phosphate <-> 4-Phospho-L-aspartate + H+ + NADPH | cytoplasm | 1.2.1.11 | 1159025.3.706_2.peg | -
choline dehydrogenase | Choline + NAD+ -> betaine aldehyde + H+ + NADH | cytoplasm | 1.1.1.-, 1.1.1.1 | WP_025452990.1 or HMPREF1397_RS08685 or HMPREF1397_RS05475 | -
homoserine dehydrogenase (NADH) | L-homoserine + NAD+ <-> L-Aspartate 4-semialdehyde + H+ + NADH | cytoplasm | 1.1.1.3 | 1159025.3.1618.peg | -
homoserine dehydrogenase (NADPH) | L-homoserine + NADP+ <-> L-Aspartate 4-semialdehyde + H+ + NADPH | cytoplasm | 1.1.1.3 | 1159025.3.1618.peg | -
homoserine kinase | ATP + L-homoserine -> ADP + H+ + O-phosphonato-L-homoserine(2-) | cytoplasm | 2.7.1.39 | 1159025.3.57_6.peg | -
Threonine Synthase | H2O + O-phosphonato-L-homoserine(2-) -> phosphate + L-threonine | cytoplasm | 4.2.3.1 | 1159025.3.230.peg | -
O-carbamoyl-L-serine ammonia-lyase (decarboxylating; pyruvate-forming) | H2O + H+ + O-Carbamoyl-L-serine <-> CO2 + 2 Ammonium + Pyruvate | cytoplasm | - | WP_001933364.1 | -
3-Phospho-D-glycerateNAD+ 2-oxidoreductase | 3-Phospho-D-glycerate + NAD+ <-> 3-phosphonatooxypyruvate(3-) + H+ + NADH | cytoplasm | 1.1.1.95 | 1159025.3.171.peg or 1159025.3.232.peg | -
Phosphoserine Transaminase | 3-phosphonatooxypyruvate(3-) + L-glutamate -> 2-Oxoglutarate + O-Phospho-L-serine | cytoplasm | 2.6.1.52 | 1159025.3.412_2.peg | -
Phosphoserine Phosphatase (L-Serine) | H2O + O-Phospho-L-serine -> phosphate + L-serine | cytoplasm | 3.1.3.3 | 1159025.3.603_4.peg | -
L-Serine hydro-lyase (adding homocysteine) | Hydrogen sulfide + L-serine -> L-cysteine + H2O | cytoplasm | - | HMPREF1397_RS09260 | -
Glycine Hydroxymethyltransferase, Reversible | L-serine + 5,6,7,8-Tetrahydrofolate <-> Glycine + H2O + 5,10-Methylenetetrahydrofolate | cytoplasm | 2.1.2.1 | 1159025.3.945.peg | -

Genes: WP_001932146.1, HMPREF1397_RS06635, 1159025.3.706_2.peg, 1159025.3.526.peg, WP_025452990.1, HMPREF1397_RS08685, HMPREF1397_RS05475, HMPREF1397_RS09260, 1159025.3.945.peg, 1159025.3.1618.peg, 1159025.3.57_6.peg, WP_001933364.1, 1159025.3.171.peg, 1159025.3.232.peg, 1159025.3.412_2.peg, 1159025.3.603_4.peg, 1159025.3.230.peg

Subsystem: Glycine, serine, alanine, and threonine metabolism